One subsystem of Path2Models BMID000000140970, a genome-scale metabolic model of Methanosaeta concilii (strain ATCC 5969 / DSM 3671 / JCM 10134 / NBRC 103675 / OCM 69 / GP-6): 3 reactions and 2 genes.
The model assigns no subsystems; reactions are grouped by the KEGG pathway of their KEGG reaction, so a group may be only a fragment of its pathway. Arrows are two-way because the pipeline did not curate directions.

reaction | equation | compartment | EC | gene rule | PMID
butanoyl-CoA:acetyl-CoA C-butanoyltransferase | CoA + 3-oxohexanoyl-CoA <-> acetyl-CoA(4-) + butanoyl-CoA | intracellular | 2.3.1.155, 2.3.1.16, 2.3.1.9 | MCON_RS04685 [MCON_1082] | -
Acetyl-CoA:acetyl-CoA C-acetyltransferase | CoA + acetoacetyl-CoA(4-) <-> 2 acetyl-CoA(4-) | intracellular | 2.3.1.16, 2.3.1.9 | MCON_RS04685 [MCON_1082] | -
primary_alcohol:NAD+ oxidoreductase | H(+) + NADH(2-) + aldehyde <-> NAD(+) + a primary alcohol | intracellular | 1.1.1.1, 1.1.1.71 | MetaCyc_GHHN_487_MONOMER | -

Subsystem: Fatty acid degradation